One subsystem of SRR9206106.asm1 (Gibbons-Lab/2021_microbiome_course_data), a genome-scale metabolic model of an organism or community that the file does not name: 11 reactions and 3 genes.
The model file names no subsystems; reactions are grouped by the subsystem or pathway that their identifiers have in BiGG, VMH, KEGG or MetaCyc, so a group may be only a fragment of its pathway.

1. TNT nitroreductase 4 Hydroxylamino 2 6 dinitrotoluene
   H+ + 2 NADPH + 2 4 6 Trinitrotoluene -> 4 Hydroxylamino 2 6 dinitrotoluene + H2O + 2 NADP+  (cytosol)
   Genes: k141_85_107

2. 2 4 6 dinitrotoluene meisenheimer dihydrideTNT derived hydroxylamines condensation
   4 Hydroxylamino 2 6 dinitrotoluene + 2 4 6 trinitrotoluene Meisenheimer dihydride complex -> N N bis 3 5 dinitrotolyl amine + H2O + Nitrite  (cytosol)
   Genes: none (spontaneous)

3. N N bis 3 5 dinitrotolyl  amine extrusion pump
   N N bis 3 5 dinitrotolyl amine [cytosol] + H+ [periplasm] -> N N bis 3 5 dinitrotolyl amine [extracellular space] + H+ [cytosol]
   Genes: k141_103_33 and k141_97_120

4. TNT nitroreductase 4 Hydroxylamino 2 6 dinitrotoluene
   H+ + 2 NADH + 2 4 6 Trinitrotoluene -> 4 Hydroxylamino 2 6 dinitrotoluene + H2O + 2 NAD+  (cytosol)
   Genes: k141_85_107

5. TNT nitroreductase 2 Hydroxylamino 4 6 dinitrotoluene
   H+ + 2 NADPH + 2 4 6 Trinitrotoluene -> 2 Hydroxylamino 4 6 dinitrotoluene + H2O + 2 NADP+  (cytosol)
   Genes: k141_85_107

6. 2 4 6 dinitrotoluene meisenheimer dihydrideTNT derived hydroxylamines condensation
   2 Hydroxylamino 4 6 dinitrotoluene + 2 4 6 trinitrotoluene Meisenheimer dihydride complex -> N 2 methyl 3 5 dinitrophenyl 4 methyl 3 5 dinitroaniline + H2O + Nitrite  (cytosol)
   Genes: none (spontaneous)

7. N  2 methyl 3 5 dinitrophenyl  4 methyl 3 5 dinitroaniline extrusion pump
   N 2 methyl 3 5 dinitrophenyl 4 methyl 3 5 dinitroaniline [cytosol] + H+ [periplasm] -> N 2 methyl 3 5 dinitrophenyl 4 methyl 3 5 dinitroaniline [extracellular space] + H+ [cytosol]
   Genes: k141_103_33 and k141_97_120

8. TNT nitroreductase 2 Hydroxylamino 4 6 dinitrotoluene
   H+ + 2 NADH + 2 4 6 Trinitrotoluene -> 2 Hydroxylamino 4 6 dinitrotoluene + H2O + 2 NAD+  (cytosol)
   Genes: k141_85_107

9. TNT nitroreductase Meisenheimer monohydride complex forming
   H+ + NADPH + 2 2 4 6 Trinitrotoluene -> NADP+ + 2 2 4 6 Trinitrotoluene Meisenheimer monohydride complex  (cytosol)

10. TNT nitroreductase Meisenheimer dihydride complex forming
   H+ + NADPH + 2 2 4 6 Trinitrotoluene Meisenheimer monohydride complex -> NADP+ + 2 2 4 6 trinitrotoluene Meisenheimer dihydride complex  (cytosol)

11. 2 4 6 trinitrotoluene extrusion pump
   H+ [periplasm] + 2 4 6 Trinitrotoluene [cytosol] -> H+ [cytosol] + 2 4 6 Trinitrotoluene [extracellular space]
   Genes: k141_103_33 and k141_97_120

Genes: k141_103_33, k141_97_120, k141_85_107

Subsystem: Xenobiotic tolerance